Pyrimidine metabolism in an organism or community that the file does not name
Subsystem of Bdellovibrionota (hariszaf/metabolic_toy_model), a genome-scale metabolic model of an organism or community that the file does not name. It holds 58 reactions and 26 genes.
The model file names no subsystems; reactions are grouped by the subsystem or pathway that their identifiers have in BiGG, VMH, KEGG or MetaCyc, so a group may be only a fragment of its pathway.

1. ATP:CMP phosphotransferase, EC 2.7.4.14, 2.7.4.25
   ATP + CMP + H+ <-> ADP + CDP  (cytosol)
   Genes: ENSB:FZoMHoMD783MOGz

2. 2'-Deoxycytidine diphosphate:oxidized-thioredoxin 2'-oxidoreductase, EC 1.17.4.1
   CDP + trdrd -> H2O + dCDP + trdox  (cytosol)
   Genes: ENSB:tH4SgIMcZ-wQfum or ENSB:vWJjnFytAuqMBzC

3. ATP:dCDP phosphotransferase, EC 2.7.4.6
   ATP + dCDP <-> ADP + dCTP  (cytosol)
   Genes: ENSB:_A1kAE-zXJVzjp4

4. dCTP:cytidine 5'-phosphotransferase, EC 2.7.1.48
   dCTP + Cytidine <-> CMP + H+ + dCDP  (cytosol)
   Genes: ENSB:LAB0dJXba1e9Dc0

5. ATP:dCMP phosphotransferase, EC 2.7.4.14, 2.7.4.25
   ATP + H+ + dCMP <-> ADP + dCDP  (cytosol)
   Genes: ENSB:FZoMHoMD783MOGz

6. dCTP:uridine 5'-phosphotransferase, EC 2.7.1.48
   Uridine + dCTP <-> H+ + UMP + dCDP  (cytosol)
   Genes: ENSB:LAB0dJXba1e9Dc0

7. dATP:uridine 5'-phosphotransferase, EC 2.7.1.48
   dATP + Uridine <-> H+ + UMP + dADP  (cytosol)
   Genes: ENSB:LAB0dJXba1e9Dc0

8. Uridine 5'-monophosphate phosphohydrolase, EC 3.1.3.5
   H2O + UMP -> Phosphate + Uridine  (cytosol)
   Genes: ENSB:bdDGLvllnDrXchs or ENSB:x8EWo4Dcz5GE1LB

9. dTTP:uridine 5'-phosphotransferase, EC 2.7.1.48
   Uridine + TTP -> H+ + UMP + dTDP  (cytosol)
   Genes: ENSB:LAB0dJXba1e9Dc0

10. dGTP:uridine 5'-phosphotransferase, EC 2.7.1.48
   dGTP + Uridine <-> H+ + UMP + dGDP  (cytosol)
   Genes: ENSB:LAB0dJXba1e9Dc0

11. ATP:UMP phosphotransferase, EC 2.7.4.14, 2.7.4.22, 2.7.4.4
   ATP + H+ + UMP <-> ADP + UDP  (cytosol)
   Genes: ENSB:IfrLWI735RNbK0t

12. dUTP:uridine 5'-phosphotransferase, EC 2.7.1.48
   Uridine + dUTP <-> H+ + UMP + dUDP  (cytosol)
   Genes: ENSB:LAB0dJXba1e9Dc0

13. ITP:uridine 5'-phosphotransferase, EC 2.7.1.48
   ITP + Uridine <-> H+ + IDP + UMP  (cytosol)
   Genes: ENSB:LAB0dJXba1e9Dc0

14. ITP:cytidine 5'-phosphotransferase, EC 2.7.1.48
   ITP + Cytidine <-> CMP + H+ + IDP  (cytosol)
   Genes: ENSB:LAB0dJXba1e9Dc0

15. dUTP:cytidine 5'-phosphotransferase, EC 2.7.1.48
   dUTP + Cytidine <-> CMP + H+ + dUDP  (cytosol)
   Genes: ENSB:LAB0dJXba1e9Dc0

16. ATP:dUDP phosphotransferase, EC 2.7.4.6
   ATP + dUDP <-> ADP + dUTP  (cytosol)
   Genes: ENSB:_A1kAE-zXJVzjp4

17. dUTP nucleotidohydrolase, EC 3.6.1.19, 3.6.1.23
   H2O + dUTP -> PPi + 2 H+ + dUMP  (cytosol)
   Genes: ENSB:UBrwgZmzwMDxwst

18. ATP:dUMP phosphotransferase, EC 2.7.4.4, 2.7.4.9
   ATP + H+ + dUMP <-> ADP + dUDP  (cytosol)
   Genes: ENSB:HW_SrsRY-4-Gocu

19. 2'-Deoxyuridine 5'-monophosphate phosphohydrolase, EC 3.1.3.5
   H2O + dUMP -> Phosphate + Deoxyuridine  (cytosol)
   Genes: ENSB:bdDGLvllnDrXchs or ENSB:x8EWo4Dcz5GE1LB or ENSB:bdDGLvllnDrXchs

20. ATP:deoxyuridine 5'-phosphotransferase, EC 2.7.1.21
   ATP + Deoxyuridine -> ADP + H+ + dUMP  (cytosol)
   Genes: ENSB:6-6Bl-BOyRgXefR

21. 5,10-Methylenetetrahydrofolate:dUMP C-methyltransferase, EC 2.1.1.45
   5-10-Methylenetetrahydrofolate + dUMP -> dTMP + Dihydrofolate  (cytosol)
   Genes: ENSB:Gf_WrSKYiJ3UV4I

22. Thymidylate 5'-phosphohydrolase, EC 3.1.3.35, 3.1.3.5
   H2O + dTMP -> Phosphate + Thymidine  (cytosol)
   Genes: ENSB:bdDGLvllnDrXchs or ENSB:x8EWo4Dcz5GE1LB

23. thymidine:phosphate deoxy-alpha-D-ribosyltransferase, EC 2.4.2.2, 2.4.2.4
   Phosphate + Thymidine <-> Thymine + deoxyribose-1-phosphate  (cytosol)
   Genes: ENSB:2g_h_uTlhsYuOzt

24. deoxyuridine:orthophosphate 2-deoxy-D-ribosyltransferase, EC 2.4.2.1, 2.4.2.23, 2.4.2.3
   Phosphate + Deoxyuridine <-> Uracil + deoxyribose-1-phosphate  (cytosol)
   Genes: ENSB:2g_h_uTlhsYuOzt or ENSB:jdhaYv0r5ppqfmn

25. Uridine:phosphate alpha-D-ribosyltransferase, EC 2.4.2.2, 2.4.2.3
   Phosphate + Uridine <-> Uracil + Ribose 1-phosphate  (cytosol)
   Genes: ENSB:2g_h_uTlhsYuOzt

26. Cytidine:orthophosphate alpha-D-ribosyltransferase, EC 2.4.2.2
   Phosphate + Cytidine <-> Cytosine + Ribose 1-phosphate  (cytosol)
   Genes: ENSB:2g_h_uTlhsYuOzt

27. ATP:thymidine 5'-phosphotransferase, EC 2.7.1.21
   ATP + Thymidine -> ADP + H+ + dTMP  (cytosol)
   Genes: ENSB:6-6Bl-BOyRgXefR

28. ATP:dTMP phosphotransferase, EC 2.7.4.12, 2.7.4.13, 2.7.4.9
   ATP + H+ + dTMP <-> ADP + dTDP  (cytosol)
   Genes: ENSB:HW_SrsRY-4-Gocu

29. ATP:dTDP phosphotransferase, EC 2.7.4.6
   ATP + dTDP <-> ADP + TTP  (cytosol)
   Genes: ENSB:_A1kAE-zXJVzjp4

30. dTTP:cytidine 5'-phosphotransferase, EC 2.7.1.48
   TTP + Cytidine -> CMP + H+ + dTDP  (cytosol)
   Genes: ENSB:LAB0dJXba1e9Dc0

31. dGTP:cytidine 5'-phosphotransferase, EC 2.7.1.48
   dGTP + Cytidine <-> CMP + H+ + dGDP  (cytosol)
   Genes: ENSB:LAB0dJXba1e9Dc0

32. UTP:uridine 5'-phosphotransferase, EC 2.7.1.48
   UTP + Uridine -> UDP + H+ + UMP  (cytosol)
   Genes: ENSB:LAB0dJXba1e9Dc0

33. GTP:uridine 5'-phosphotransferase, EC 2.7.1.48
   GTP + Uridine -> GDP + H+ + UMP  (cytosol)
   Genes: ENSB:LAB0dJXba1e9Dc0

34. ATP:uridine 5'-phosphotransferase, EC 2.7.1.48
   ATP + Uridine -> ADP + H+ + UMP  (cytosol)
   Genes: ENSB:LAB0dJXba1e9Dc0

35. dATP:cytidine 5'-phosphotransferase, EC 2.7.1.48
   dATP + Cytidine <-> CMP + H+ + dADP  (cytosol)
   Genes: ENSB:LAB0dJXba1e9Dc0

36. NADPH:oxidized-thioredoxin oxidoreductase, EC 1.6.4.5, 1.8.1.9
   NADPH + H+ + trdox <-> NADP + trdrd  (cytosol)
   Genes: ENSB:uOmQzWQTkAeCUIn or ENSB:Z-IUGVt15UgvEmh

37. 2'-Deoxyuridine 5'-diphosphate:oxidized-thioredoxin 2'-oxidoreductase, EC 1.17.4.1
   UDP + trdrd -> H2O + dUDP + trdox  (cytosol)
   Genes: ENSB:tH4SgIMcZ-wQfum or ENSB:vWJjnFytAuqMBzC

38. ATP:CDP phosphotransferase, EC 2.7.4.6
   ATP + CDP <-> ADP + CTP  (cytosol)
   Genes: ENSB:_A1kAE-zXJVzjp4

39. CTP diphosphohydrolase (diphosphate-forming), EC 3.6.1.-, 3.6.1.65, 3.6.1.8
   H2O + CTP -> PPi + CMP + 2 H+  (cytosol)
   Genes: ENSB:ptJxIDY0DVbk1bm

40. ATP:2'-deoxy-5-hydroxymethylcytidine-5'-diphosphate phosphotransferase, EC 2.7.4.6
   ATP + 2'-Deoxy-5-hydroxymethylcytidine-5'-diphosphate -> ADP + 2'-Deoxy-5-hydroxymethylcytidine-5'-triphosphate  (cytosol)
   Genes: ENSB:_A1kAE-zXJVzjp4

41. 2'-Deoxycytidine 5'-monophosphate phosphohydrolase, EC 3.1.3.-, 3.1.3.5
   H2O + dCMP -> Phosphate + Deoxycytidine  (cytosol)
   Genes: ENSB:bdDGLvllnDrXchs or ENSB:x8EWo4Dcz5GE1LB

42. Deoxycytidine aminohydrolase, EC 3.5.4.14, 3.5.4.5
   H2O + H+ + Deoxycytidine -> NH3 + Deoxyuridine  (cytosol)
   Genes: ENSB:RzrwOx51z25qvjS

43. dCMP aminohydrolase, EC 3.5.4.12
   H2O + H+ + dCMP -> NH3 + dUMP  (cytosol)
   Genes: ENSB:ODSbDtNvCuR1AyQ

44. Orotidine-5'-phosphate:diphosphate phospho-alpha-D-ribosyl-transferase, EC 2.4.2.10
   PRPP + Orotate -> PPi + H+ + Orotidylic acid  (cytosol)
   Genes: ENSB:lzGBwmJRXens10h

45. orotidine-5'-phosphate carboxy-lyase (UMP-forming), EC 4.1.1.23
   H+ + Orotidylic acid -> CO2 + UMP  (cytosol)
   Genes: ENSB:Deme7t7axXa08Lg

46. (S)-Dihydroorotate amidohydrolase, EC 3.5.2.3
   H2O + S-Dihydroorotate <-> H+ + N-Carbamoyl-L-aspartate  (cytosol)
   Genes: ENSB:l_DE5OGF700F0Wp

47. Cytidine-5'-monophosphate phosphohydrolase, EC 3.1.3.5, 3.1.3.91
   H2O + CMP -> Phosphate + Cytidine  (cytosol)
   Genes: ENSB:x8EWo4Dcz5GE1LB or ENSB:bdDGLvllnDrXchs

48. GTP:cytidine 5'-phosphotransferase, EC 2.7.1.-, 2.7.1.48
   GTP + Cytidine -> GDP + CMP + H+  (cytosol)
   Genes: ENSB:LAB0dJXba1e9Dc0

49. ATP:cytidine 5'-phosphotransferase, EC 2.7.1.-, 2.7.1.213, 2.7.1.48
   ATP + Cytidine -> ADP + CMP + H+  (cytosol)
   Genes: ENSB:LAB0dJXba1e9Dc0

50. UTP:cytidine 5'-phosphotransferase, EC 2.7.1.48
   UTP + Cytidine -> UDP + CMP + H+  (cytosol)
   Genes: ENSB:LAB0dJXba1e9Dc0

51. Cytidine aminohydrolase, EC 3.5.4.5
   H2O + H+ + Cytidine -> NH3 + Uridine  (cytosol)
   Genes: ENSB:RzrwOx51z25qvjS

52. P1,P4-bis(5'-uridyl)-tetraphosphate uridylohydrolase, EC 3.6.1.17
   H2O + UppppU -> UTP + H+ + UMP  (cytosol)
   Genes: ENSB:MdvC4SY8khM2V0k

53. Uridine triphosphate pyrophosphohydrolase, EC 3.6.1.19, 3.6.1.8
   H2O + UTP -> PPi + 2 H+ + UMP  (cytosol)
   Genes: ENSB:ptJxIDY0DVbk1bm

54. UTP:L-glutamine amido-ligase (ADP-forming), EC 6.3.4.2
   H2O + ATP + L-Glutamine + UTP -> ADP + Phosphate + L-Glutamate + CTP + 2 H+  (cytosol)
   Genes: ENSB:p3jZs6bqFkDI72z

55. UTP:ammonia ligase(ADP-forming), EC 6.3.4.2
   ATP + NH3 + UTP -> ADP + Phosphate + CTP + 2 H+  (cytosol)
   Genes: ENSB:p3jZs6bqFkDI72z

56. ATP:UDP phosphotransferase, EC 2.7.4.6
   ATP + UDP <-> ADP + UTP  (cytosol)
   Genes: ENSB:_A1kAE-zXJVzjp4

57. hydrogen-carbonate:L-glutamine amido-ligase (ADP-forming, carbamate-phosphorylating), EC 6.3.5.5
   H2O + 2 ATP + L-Glutamine + H2CO3 -> 2 ADP + Phosphate + L-Glutamate + 2 H+ + Carbamoylphosphate  (cytosol)
   Genes: ENSB:drijPqFQCXcEKdG

58. Carbamoyl-phosphate:L-aspartate carbamoyltransferase, EC 2.1.3.2
   L-Aspartate + Carbamoylphosphate -> Phosphate + H+ + N-Carbamoyl-L-aspartate  (cytosol)
   Genes: ENSB:wfKBIRHgQlagKOc

Genes: ENSB:FZoMHoMD783MOGz, ENSB:_A1kAE-zXJVzjp4, ENSB:LAB0dJXba1e9Dc0, ENSB:bdDGLvllnDrXchs, ENSB:x8EWo4Dcz5GE1LB, ENSB:Deme7t7axXa08Lg, ENSB:ODSbDtNvCuR1AyQ, ENSB:lzGBwmJRXens10h, ENSB:l_DE5OGF700F0Wp, ENSB:ptJxIDY0DVbk1bm, ENSB:2g_h_uTlhsYuOzt, ENSB:6-6Bl-BOyRgXefR, ENSB:p3jZs6bqFkDI72z, ENSB:wfKBIRHgQlagKOc, ENSB:MdvC4SY8khM2V0k, ENSB:drijPqFQCXcEKdG, ENSB:HW_SrsRY-4-Gocu, ENSB:RzrwOx51z25qvjS, ENSB:tH4SgIMcZ-wQfum, ENSB:vWJjnFytAuqMBzC, ENSB:IfrLWI735RNbK0t, ENSB:jdhaYv0r5ppqfmn, ENSB:UBrwgZmzwMDxwst, ENSB:uOmQzWQTkAeCUIn, ENSB:Z-IUGVt15UgvEmh, ENSB:Gf_WrSKYiJ3UV4I